methylerythritol phosphate pathway I in an organism or community that the file does not name
Subsystem of Oscillatoria-nigro-viridis (paromita98/RECONSTRUCTION-OF-GENOME-SCALE-METABOLIC-MODEL), a genome-scale metabolic model of an organism or community that the file does not name. It holds 13 reactions and 6 genes.

1. CTP: 2-C-Methyl-D-erythritol 4-phosphate cytidylyltransferase (rxn03907_c0), EC 2.7.7.60
   CTP + 2-C-methyl-D-erythritol4-phosphate ⇌ PPi + 4--cytidine5-diphospho-2-C-methyl-D-erythritol  (cytosol)
   Genes: NC_019729_1_5696032_5696703

2. ATP:4-(Cytidine 5'-diphospho)-2-C-methyl-D-erythritol 2-phosphotransferase (rxn03908_c0), EC 2.7.1.148
   ATP + 4--cytidine5-diphospho-2-C-methyl-D-erythritol → H+ + ADP + 2-phospho-4--cytidine5-diphospho-2-C-methyl-D-erythritol  (cytosol)

3. 2-Phospho-4-(cytidine 5'-diphospho)-2-C-methyl-D-erythritol CMP-lyase (cyclizing) (rxn03910_c0), EC 4.6.1.12
   2-phospho-4--cytidine5-diphospho-2-C-methyl-D-erythritol → CMP + 2-C-methyl-D-erythritol2-4-cyclodiphosphate  (cytosol)

4. 2C-methyl-D-erythritol 2,4 cyclodiphosphate dehydratase (rxn05293_c0), EC 1.17.7.3
   H+ + NADH + 2-C-methyl-D-erythritol2-4-cyclodiphosphate → H2O + NAD + 1-Hydroxy-2-methyl-2-butenyl 4-diphosphate  (cytosol)
   Genes: NC_019729_1_803767_802550

5. isopentenyl-diphosphate:NAD(P)+ oxidoreductase (rxn04113_c0), EC 1.17.7.4, 1.17.1.2
   H+ + NADPH + 1-Hydroxy-2-methyl-2-butenyl 4-diphosphate → H2O + NADP + Isopentenyldiphosphate  (cytosol)
   Genes: NC_019729_1_5030474_5031670

6. Isopentenyl-diphosphate delta3-delta2-isomerase (rxn00830_c0), EC 5.3.3.2
   Isopentenyldiphosphate ⇌ DMAPP  (cytosol)
   Genes: NC_019729_1_4617876_4616920

7. 1-hydroxy-2-methyl-2-(E)-butenyl 4-diphosphate reductase (dmpp) (rxn08352_c0), EC 1.17.7.4, 1.17.1.2
   H2O + NAD + DMAPP → H+ + NADH + 1-Hydroxy-2-methyl-2-butenyl 4-diphosphate  (cytosol)
   Genes: NC_019729_1_5030474_5031670

8. dimethyallyl diphosphate:NADP+ oxidoreductase (rxn04996_c0), EC 1.17.7.4, 1.17.1.2
   H+ + NADPH + 1-Hydroxy-2-methyl-2-butenyl 4-diphosphate → H2O + NADP + DMAPP  (cytosol)
   Genes: NC_019729_1_5030474_5031670

9. isopentenyl-diphosphate:NAD+ oxidoreductase (rxn08756_c0), EC 1.17.7.4, 1.17.1.2
   H+ + NADH + 1-Hydroxy-2-methyl-2-butenyl 4-diphosphate → H2O + NAD + Isopentenyldiphosphate  (cytosol)
   Genes: NC_019729_1_5030474_5031670

10. (E)-4-hydroxy-3-methylbut-2-enyl-diphosphate synthase (rxn26477_c0), EC 1.17.7.1, 1.17.4.3
   2 H+ + 2-C-methyl-D-erythritol2-4-cyclodiphosphate + 2 Reducedferredoxin → H2O + 1-Hydroxy-2-methyl-2-butenyl 4-diphosphate + 2 Oxidizedferredoxin  (cytosol)
   Genes: NC_019729_1_803767_802550

11. 1-Deoxy-D-xylulose-5-phosphate pyruvate-lyase (carboxylating) (rxn03909_c0), EC 2.2.1.7, 4.1.3.37
   H+ + Pyruvate + Glyceraldehyde3-phosphate → CO2 + 1-deoxy-D-xylulose5-phosphate  (cytosol)
   Genes: NC_019729_1_4121925_4123823

12. 1-Deoxy-D-xylulose-5-phosphate isomeroreductase (rxn03958_c0), EC 1.1.1.267
   NADP + 2-C-methyl-D-erythritol4-phosphate ⇌ H+ + NADPH + 1-deoxy-D-xylulose5-phosphate  (cytosol)
   Genes: NC_019729_1_53435_52293

13. Isopentenyl phosphate isomerase (rxn13773_c0), EC 5.3.3.2
   Isopentenyl phosphate ⇌ DMAP  (cytosol)
   Genes: NC_019729_1_4617876_4616920

Genes: NC_019729_1_4617876_4616920, NC_019729_1_5696032_5696703, NC_019729_1_4121925_4123823, NC_019729_1_53435_52293, NC_019729_1_5030474_5031670, NC_019729_1_803767_802550